Purine metabolism - Campylobacter coli 15-537360
KEGG pathway ccq00230
Organism: Campylobacter coli 15-537360 (Prokaryotes > Bacteria > Campylobacterota > Campylobacter)
The steps and any description are KEGG's general ones. This genome's genes are matched to them by orthology.
Class: Metabolism > Nucleotide metabolism

[Guanine ribonucleotide biosynthesis, IMP => GDP,GTP (module M00050, complete in this genome)]
(1) IMP => Xanthosine 5'-phosphate. IMP + NAD+ + H2O <=> Xanthosine 5'-phosphate + NADH + H+ (R01130, EC 1.1.1.205). Catalysed by IMP dehydrogenase: guaB (N149_0996).
(2) Xanthosine 5'-phosphate => GMP. ATP + Xanthosine 5'-phosphate + Ammonia <=> AMP + Diphosphate + GMP (R01230, EC 6.3.5.2). Catalysed by GMP synthase (glutamine-hydrolysing): guaA (N149_1200). Alternatively: ATP + Xanthosine 5'-phosphate + L-Glutamine + H2O <=> AMP + Diphosphate + GMP + L-Glutamate (R01231, EC 6.3.5.2). Catalysed by GMP synthase (glutamine-hydrolysing): guaA.
(3) GMP <=> GDP. ATP + GMP <=> ADP + GDP (R00332, EC 2.7.4.8). Catalysed by guanylate kinase: N149_1117.
(4) GDP <=> GTP. ATP + GDP <=> ADP + GTP (R00330, EC 2.7.4.6). Catalysed by nucleoside-diphosphate kinase: N149_0330.

[Adenine ribonucleotide biosynthesis, IMP => ADP,ATP (module M00049, complete in this genome)]
(1) IMP => N6-(1,2-Dicarboxyethyl)-AMP. GTP + IMP + L-Aspartate <=> GDP + Orthophosphate + N6-(1,2-Dicarboxyethyl)-AMP (R01135, EC 6.3.4.4). Catalysed by adenylosuccinate synthase: N149_1447.
(2) N6-(1,2-Dicarboxyethyl)-AMP => AMP. N6-(1,2-Dicarboxyethyl)-AMP <=> Fumarate + AMP (R01083, EC 4.3.2.2). Catalysed by adenylosuccinate lyase: N149_0022.
(3) AMP <=> ADP. ATP + AMP <=> 2 ADP (R00127, EC 2.7.4.3). Catalysed by adenylate kinase: N149_0609.
(4) ADP <=> ATP. ATP + NDP <=> ADP + Nucleoside triphosphate (R00331, EC 2.7.4.6). Catalysed by nucleoside-diphosphate kinase: N149_0330.

[Deoxyribonucleotide biosynthesis, ADP/GDP/CDP/UDP => dATP/dGTP/dCTP/dUTP (module M00053, complete in this genome)]
(1) ADP => dADP. dADP + Thioredoxin disulfide + H2O <=> Thioredoxin + ADP (R02017, EC 1.17.4.1). Catalysed by ribonucleoside-diphosphate reductase alpha chain: N149_0023; ribonucleoside-diphosphate reductase beta chain: N149_0227.
(2) dADP <=> dATP. ATP + dADP <=> ADP + dATP (R01137, EC 2.7.4.6). Catalysed by nucleoside-diphosphate kinase: N149_0330.
(3) New starting compound: GDP => dGDP. dGDP + Thioredoxin disulfide + H2O <=> GDP + Thioredoxin (R02019, EC 1.17.4.1). Catalysed by ribonucleoside-diphosphate reductase alpha chain: N149_0023; ribonucleoside-diphosphate reductase beta chain: N149_0227.
(4) dGDP <=> dGTP. ATP + dGDP <=> ADP + dGTP (R01857, EC 2.7.4.6). Catalysed by nucleoside-diphosphate kinase: N149_0330.
(5) New starting compound: CDP => dCDP. dCDP + Thioredoxin disulfide + H2O <=> Thioredoxin + CDP (R02024, EC 1.17.4.1). Catalysed by ribonucleoside-diphosphate reductase alpha chain: N149_0023; ribonucleoside-diphosphate reductase beta chain: N149_0227.
(6) dCDP => dCTP. ATP + dCDP <=> ADP + dCTP (R02326, EC 2.7.4.6). Catalysed by nucleoside-diphosphate kinase: N149_0330.
(7) New starting compound: UDP => dUDP. dUDP + Thioredoxin disulfide + H2O <=> Thioredoxin + UDP (R02018, EC 1.17.4.1). Catalysed by ribonucleoside-diphosphate reductase alpha chain: N149_0023; ribonucleoside-diphosphate reductase beta chain: N149_0227.
(8) dUDP => dUTP. ATP + dUDP <=> ADP + dUTP (R02331, EC 2.7.4.6). Catalysed by nucleoside-diphosphate kinase: N149_0330.

[De novo purine biosynthesis, PRPP + glutamine => IMP (module M00048, partly present)]
(1) 5-Phospho-alpha-D-ribose 1-diphosphate + L-Glutamine => 5-Phosphoribosylamine. 5-Phosphoribosylamine + Diphosphate + L-Glutamate <=> L-Glutamine + 5-Phospho-alpha-D-ribose 1-diphosphate + H2O (R01072, EC 2.4.2.14). Catalysed by amidophosphoribosyltransferase: N149_0208.
(2) 5-Phosphoribosylamine => 5'-Phosphoribosylglycinamide. ATP + 5-Phosphoribosylamine + Glycine <=> ADP + Orthophosphate + 5'-Phosphoribosylglycinamide (R04144, EC 6.3.4.13). Catalysed by phosphoribosylamine---glycine ligase: purD (N149_1204).
(3) 5'-Phosphoribosylglycinamide => 5'-Phosphoribosyl-N-formylglycinamide. 10-Formyltetrahydrofolate + 5'-Phosphoribosylglycinamide <=> Tetrahydrofolate + 5'-Phosphoribosyl-N-formylglycinamide (R04325, EC 2.1.2.2). Catalysed by phosphoribosylglycinamide formyltransferase 1: purN (N149_1520).
(4) 5'-Phosphoribosyl-N-formylglycinamide => 2-(Formamido)-N1-(5'-phosphoribosyl)acetamidine. ATP + 5'-Phosphoribosyl-N-formylglycinamide + L-Glutamine + H2O <=> ADP + Orthophosphate + 2-(Formamido)-N1-(5'-phosphoribosyl)acetamidine + L-Glutamate (R04463, EC 6.3.5.3). Catalysed by phosphoribosylformylglycinamidine synthase subunit PurS: purS (N149_0505); phosphoribosylformylglycinamidine synthase subunit PurQ / glutaminase: purQ (N149_0506); phosphoribosylformylglycinamidine synthase subunit PurL: purL (N149_0814).
(5) 2-(Formamido)-N1-(5'-phosphoribosyl)acetamidine => Aminoimidazole ribotide. ATP + 2-(Formamido)-N1-(5'-phosphoribosyl)acetamidine <=> ADP + Orthophosphate + Aminoimidazole ribotide (R04208, EC 6.3.3.1). Catalysed by phosphoribosylformylglycinamidine cyclo-ligase: N149_1472.
(6) Aminoimidazole ribotide => 5-Carboxyamino-1-(5-phospho-D-ribosyl)imidazole. Reaction R07404. No gene is listed for this step.
(7) 5-Carboxyamino-1-(5-phospho-D-ribosyl)imidazole <=> 1-(5-Phospho-D-ribosyl)-5-amino-4-imidazolecarboxylate (R07405, EC 5.4.99.18). Catalysed by 5-(carboxyamino)imidazole ribonucleotide mutase: purE (N149_0656).
(8) 1-(5-Phospho-D-ribosyl)-5-amino-4-imidazolecarboxylate <=> 1-(5'-Phosphoribosyl)-5-amino-4-(N-succinocarboxamide)-imidazole. ATP + 1-(5-Phospho-D-ribosyl)-5-amino-4-imidazolecarboxylate + L-Aspartate <=> ADP + Orthophosphate + 1-(5'-Phosphoribosyl)-5-amino-4-(N-succinocarboxamide)-imidazole (R04591, EC 6.3.2.6). Catalysed by phosphoribosylaminoimidazole-succinocarboxamide synthase: N149_0504.
(9) 1-(5'-Phosphoribosyl)-5-amino-4-(N-succinocarboxamide)-imidazole <=> 1-(5'-Phosphoribosyl)-5-amino-4-imidazolecarboxamide. 1-(5'-Phosphoribosyl)-5-amino-4-(N-succinocarboxamide)-imidazole <=> Fumarate + 1-(5'-Phosphoribosyl)-5-amino-4-imidazolecarboxamide (R04559, EC 4.3.2.2). Catalysed by adenylosuccinate lyase: N149_0022.
(10) 1-(5'-Phosphoribosyl)-5-amino-4-imidazolecarboxamide => 1-(5'-Phosphoribosyl)-5-formamido-4-imidazolecarboxamide. 10-Formyltetrahydrofolate + 1-(5'-Phosphoribosyl)-5-amino-4-imidazolecarboxamide <=> Tetrahydrofolate + 1-(5'-Phosphoribosyl)-5-formamido-4-imidazolecarboxamide (R04560, EC 2.1.2.3). Catalysed by phosphoribosylaminoimidazolecarboxamide formyltransferase / IMP cyclohydrolase: purH (N149_0816).
(11) 1-(5'-Phosphoribosyl)-5-formamido-4-imidazolecarboxamide <=> IMP. IMP + H2O <=> 1-(5'-Phosphoribosyl)-5-formamido-4-imidazolecarboxamide (R01127, EC 3.5.4.10). Catalysed by phosphoribosylaminoimidazolecarboxamide formyltransferase / IMP cyclohydrolase: purH.

[Adenine ribonucleotide degradation, AMP => Urate (module M00958, partly present)]
(1) AMP => IMP. Reaction R00181. No gene is listed for this step.
(2) IMP => Inosine. IMP + H2O <=> Inosine + Orthophosphate (R01126, EC 3.1.3.5). Catalysed by 5'/3'-nucleotidase: surE (N149_0289).
(3) From the substrate of step 1: AMP => Adenosine. AMP + H2O <=> Adenosine + Orthophosphate (R00183, EC 3.1.3.5). Catalysed by 5'/3'-nucleotidase: surE.
(4) Adenosine => Inosine. Adenosine + H2O <=> Inosine + Ammonia (R01560, EC 3.5.4.4). Catalysed by purine-nucleoside/S-methyl-5'-thioadenosine phosphorylase / adenosine deaminase: N149_1160.
(5) Inosine <=> Hypoxanthine. Inosine + Orthophosphate <=> Hypoxanthine + alpha-D-Ribose 1-phosphate (R01863, EC 2.4.2.1). Catalysed by purine-nucleoside/S-methyl-5'-thioadenosine phosphorylase / adenosine deaminase: N149_1160.
(6) Hypoxanthine => Xanthine. Reaction R01768 or R01769. No gene is listed for this step.
(7) Xanthine => Urate. Reaction R02103 or R02107. No gene is listed for this step.

[Guanine ribonucleotide degradation, GMP => Urate (module M00959, partly present)]
(1) GMP => Guanosine. GMP + H2O <=> Guanosine + Orthophosphate (R01227, EC 3.1.3.5). Catalysed by 5'/3'-nucleotidase: surE.
(2) Guanosine <=> Guanine. Guanosine + Orthophosphate <=> Guanine + alpha-D-Ribose 1-phosphate (R02147, EC 2.4.2.1). Catalysed by purine-nucleoside/S-methyl-5'-thioadenosine phosphorylase / adenosine deaminase: N149_1160.
(3) Guanine => Xanthine. Reaction R01676. No gene is listed for this step.
(4) Xanthine => Urate. Reaction R02103 or R02107. No gene is listed for this step.

[Further reactions]
5-Hydroxyisourate => 5-Hydroxy-2-oxo-4-ureido-2,5-dihydro-1H-imidazole-5-carboxylate. 5-Hydroxyisourate + H2O <=> 5-Hydroxy-2-oxo-4-ureido-2,5-dihydro-1H-imidazole-5-carboxylate (R06601, EC 3.5.2.17). Catalysed by 5-hydroxyisourate hydrolase: uraH (N149_0669).
D-Ribose 5-phosphate => 5-Phospho-alpha-D-ribose 1-diphosphate. ATP + D-Ribose 5-phosphate <=> AMP + 5-Phospho-alpha-D-ribose 1-diphosphate (R01049, EC 2.7.6.1). Catalysed by ribose-phosphate pyrophosphokinase: prs (N149_0891).
1-(5'-Phosphoribosyl)-5-amino-4-imidazolecarboxamide <=> 5-Amino-4-imidazolecarboxyamide. 1-(5'-Phosphoribosyl)-5-amino-4-imidazolecarboxamide + Diphosphate <=> 5-Amino-4-imidazolecarboxyamide + 5-Phospho-alpha-D-ribose 1-diphosphate (R04378, EC 2.4.2.7). Catalysed by adenine phosphoribosyltransferase: apt (N149_0900).
dAMP <=> dADP. ATP + dAMP <=> ADP + dADP (R01547, EC 2.7.4.3). Catalysed by adenylate kinase: N149_0609.
dAMP <=> Deoxyadenosine. dAMP + H2O <=> Deoxyadenosine + Orthophosphate (R02088, EC 3.1.3.5). Catalysed by 5'/3'-nucleotidase: surE.
AMP <=> Adenine. AMP + Diphosphate <=> Adenine + 5-Phospho-alpha-D-ribose 1-diphosphate (R00190, EC 2.4.2.7). Catalysed by adenine phosphoribosyltransferase: apt.
Adenosine <=> Adenine. Adenosine + Orthophosphate <=> Adenine + alpha-D-Ribose 1-phosphate (R01561, EC 2.4.2.1). Catalysed by purine-nucleoside/S-methyl-5'-thioadenosine phosphorylase / adenosine deaminase: N149_1160.
Xanthine => Xanthosine 5'-phosphate. Xanthosine 5'-phosphate + Diphosphate <=> Xanthine + 5-Phospho-alpha-D-ribose 1-diphosphate (R02142, EC 2.4.2.22). Catalysed by xanthine phosphoribosyltransferase: N149_1334.
Xanthosine 5'-phosphate => Xanthosine. Xanthosine 5'-phosphate + H2O <=> Xanthosine + Orthophosphate (R02719, EC 3.1.3.5). Catalysed by 5'/3'-nucleotidase: surE.
ADP => P1,P4-Bis(5'-adenosyl)tetraphosphate. ADP + ATP <=> Orthophosphate + P1,P4-Bis(5'-adenosyl)tetraphosphate (R00126, EC 2.7.7.53). Catalysed by ATP adenylyltransferase: N149_0491.
3',5'-Cyclic AMP => AMP. 3',5'-Cyclic AMP + H2O <=> AMP (R00191, EC 3.1.4.17). Catalysed by 3',5'-cyclic-nucleotide phosphodiesterase: N149_0850.
Guanine => GMP. GMP + Diphosphate <=> Guanine + 5-Phospho-alpha-D-ribose 1-diphosphate (R01229, EC 2.4.2.22). Catalysed by xanthine phosphoribosyltransferase: N149_1334.
dGTP => dGMP. dGTP + H2O <=> dGMP + Diphosphate (R01855, EC 3.6.1.-). Catalysed by XTP/dITP diphosphohydrolase: rdgB (N149_1338).
dGMP <=> Deoxyguanosine. dGMP + H2O <=> Deoxyguanosine + Orthophosphate (R01968, EC 3.1.3.5). Catalysed by 5'/3'-nucleotidase: surE.
dGMP <=> dGDP. ATP + dGMP <=> ADP + dGDP (R02090, EC 2.7.4.8). Catalysed by guanylate kinase: N149_1117.
N6-Succino-2-amino-2'-deoxyadenylate => dZMP. N6-Succino-2-amino-2'-deoxyadenylate <=> dZMP + Fumarate (R12851, EC 4.3.2.2). Catalysed by adenylosuccinate lyase: N149_0022.
dZMP => dZDP. dZMP + ATP <=> dZDP + ADP (R12852, EC 2.7.4.8). Catalysed by guanylate kinase: N149_1117.
dZDP => dZTP. dZDP + ATP <=> dZTP + ADP (R12853, EC 2.7.4.6). Catalysed by nucleoside-diphosphate kinase: N149_0330.
GTP => Guanosine 3'-diphosphate 5'-triphosphate. ATP + GTP <=> AMP + Guanosine 3'-diphosphate 5'-triphosphate (R00429, EC 2.7.6.5). Catalysed by GTP diphosphokinase / guanosine-3',5'-bis(diphosphate) 3'-diphosphatase: N149_0560.
Guanosine 3'-diphosphate 5'-triphosphate <=> Guanosine 3',5'-bis(diphosphate). Guanosine 3'-diphosphate 5'-triphosphate + H2O <=> Guanosine 3',5'-bis(diphosphate) + Orthophosphate (R03409, EC 3.6.1.11, 3.6.1.40). Catalysed by exopolyphosphatase / guanosine-5'-triphosphate,3'-diphosphate pyrophosphatase: N149_0351, N149_1190.
Guanosine 3',5'-bis(diphosphate) <=> GDP. Guanosine 3',5'-bis(diphosphate) + H2O <=> GDP + Diphosphate (R00336, EC 3.1.7.2). Catalysed by GTP diphosphokinase / guanosine-3',5'-bis(diphosphate) 3'-diphosphatase: N149_0560.
3',5'-Cyclic GMP => GMP. 3',5'-Cyclic GMP + H2O <=> GMP (R01234, EC 3.1.4.17). Catalysed by 3',5'-cyclic-nucleotide phosphodiesterase: N149_0850.
IDP <=> ITP. ATP + IDP <=> ADP + ITP (R00722, EC 2.7.4.6). Catalysed by nucleoside-diphosphate kinase: N149_0330.
ITP => IMP. ITP + H2O <=> IMP + Diphosphate (R00720, EC 3.6.1.66). Catalysed by XTP/dITP diphosphohydrolase: rdgB.
alpha-D-Ribose 1-phosphate <=> D-Ribose 5-phosphate (R01057, EC 5.4.2.2). Catalysed by phosphomannomutase / phosphoglucomutase: N149_1368.
XTP => Xanthosine 5'-phosphate. XTP + H2O <=> Xanthosine 5'-phosphate + Diphosphate (R02720, EC 3.6.1.66). Catalysed by XTP/dITP diphosphohydrolase: rdgB.
dIDP <=> dITP. ATP + dIDP <=> ADP + dITP (R03530, EC 2.7.4.6). Catalysed by nucleoside-diphosphate kinase: N149_0330.
dITP => 2'-Deoxyinosine 5'-phosphate. dITP + H2O <=> 2'-Deoxyinosine 5'-phosphate + Diphosphate (R03531, EC 3.6.1.66). Catalysed by XTP/dITP diphosphohydrolase: rdgB.
3'-AMP => Adenosine. 3'-AMP + H2O <=> Adenosine + Orthophosphate (R01562, EC 3.1.3.6). Catalysed by 5'/3'-nucleotidase: surE.
Guanosine 3'-phosphate => Guanosine. Guanosine 3'-phosphate + H2O <=> Guanosine + Orthophosphate (R02148, EC 3.1.3.6). Catalysed by 5'/3'-nucleotidase: surE.
Sulfate => Adenylyl sulfate. ATP + Sulfate <=> Diphosphate + Adenylyl sulfate (R00529, EC 2.7.7.4). Catalysed by sulfate adenylyltransferase: N149_0151.
Adenylyl sulfate => P1,P4-Bis(5'-adenosyl)tetraphosphate. Adenylyl sulfate + ATP <=> Sulfate + P1,P4-Bis(5'-adenosyl)tetraphosphate (R01618, EC 2.7.7.53). Catalysed by ATP adenylyltransferase: N149_0491.

[Modules complete in this genome]
Adenine ribonucleotide biosynthesis, IMP => ADP,ATP (M00049)
Guanine ribonucleotide biosynthesis, IMP => GDP,GTP (M00050)
Deoxyribonucleotide biosynthesis, ADP/GDP/CDP/UDP => dATP/dGTP/dCTP/dUTP (M00053)
PRPP biosynthesis, ribose-5P => PRPP (M00005)
